AGORA2 Salmonella enterica subsp enterica serovar Enteritidis str CDC 2010K 0899: Nucleotide salvage pathway
Organism: Salmonella enterica subsp enterica serovar Enteritidis str CDC 2010K 0899
4 reactions and 4 genes.

1. Adenine Phosphoribosyltransferase (ADPT), EC 2.4.2.7, 2.4.2.8
   Adenine + 5-Phospho-alpha-D-ribose 1-diphosphate => AMP + Diphosphate  (cytosol)
   Genes: SEEE0899_RS30615

2. Guanine Phosphoribosyltransferase (GUAPRT), EC 2.4.2.22, 2.4.2.7, 2.4.2.8
   Guanine + 5-Phospho-alpha-D-ribose 1-diphosphate => GMP + Diphosphate  (cytosol)
   Genes: SEEE0899_RS27470 or SEEE0899_RS31440

3. Hypoxanthine Phosphoribosyltransferase (Hypoxanthine) (HXPRT), EC 2.4.2.8
   Hypoxanthine + 5-Phospho-alpha-D-ribose 1-diphosphate => IMP + Diphosphate  (cytosol)
   Genes: SEEE0899_RS27470

4. uracil phosphoribosyltransferase (UPPRT), EC 2.4.2.9
   5-Phospho-alpha-D-ribose 1-diphosphate + uracil => Diphosphate + UMP  (cytosol)
   Genes: unknown gene and SEEE0899_RS42425

Genes: SEEE0899_RS30615, SEEE0899_RS27470, SEEE0899_RS31440, SEEE0899_RS42425